Sulfur cycle - Ectothiorhodospira sp. BSL-9
KEGG pathway ebs01320
Organism: Ectothiorhodospira sp. BSL-9 (Prokaryotes > Bacteria > other Gammaproteobacteria > Ectothiorhodospira)
Projected from a reference pathway through KEGG orthologs, so not all of it need apply to this organism.
Only part of this genome's gene assignments is listed here.
Class: Pathway map

[Assimilatory sulfate reduction, sulfate => H2S (module M00176, complete in this genome)]
1. Sulfate => Adenylyl sulfate. ATP + Sulfate <=> Diphosphate + Adenylyl sulfate (R00529, EC 2.7.7.4). Catalysed by bifunctional enzyme CysN/CysC: ECTOBSL9_2216, ECTOBSL9_3117; sulfate adenylyltransferase subunit 2: ECTOBSL9_2215, ECTOBSL9_3118.
2. Adenylyl sulfate => 3'-Phosphoadenylyl sulfate. ATP + Adenylyl sulfate <=> ADP + 3'-Phosphoadenylyl sulfate (R00509, EC 2.7.1.25). Catalysed by bifunctional enzyme CysN/CysC: ECTOBSL9_2216, ECTOBSL9_3117.
3. 3'-Phosphoadenylyl sulfate => Sulfite. Thioredoxin + 3'-Phosphoadenylyl sulfate <=> Thioredoxin disulfide + Sulfite + Adenosine 3',5'-bisphosphate (R02021, EC 1.8.4.8). Catalysed by phosphoadenosine phosphosulfate reductase: ECTOBSL9_2328.
4. Sulfite => Hydrogen sulfide. Hydrogen sulfide + 3 NADP+ + 3 H2O <=> Sulfite + 3 NADPH + 3 H+ (R00858, EC 1.8.1.2). Catalysed by sulfite reductase (NADPH) flavoprotein alpha-component: ECTOBSL9_2874, ECTOBSL9_3107; sulfite reductase (NADPH) hemoprotein beta-component: ECTOBSL9_2327, ECTOBSL9_3106.

[Further reactions]
- Thiosulfate => Sulfate. Thiosulfate + 5 H2O + 8 Ferricytochrome c <=> 2 Sulfate + 8 Ferrocytochrome c + 10 H+ (R10151). Catalysed by L-cysteine S-thiosulfotransferase: ECTOBSL9_1684; S-sulfosulfanyl-L-cysteine sulfohydrolase: ECTOBSL9_0294; sulfur-oxidizing protein SoxY: soxY (ECTOBSL9_0292); sulfur-oxidizing protein SoxZ: soxZ (ECTOBSL9_0293).
- Hydrogen sulfide => Sulfur. Hydrogen sulfide + 2 Ferricytochrome c <=> Sulfur + 2 Ferrocytochrome c + 2 H+ (R09499, EC 1.8.2.3). Catalysed by sulfide dehydrogenase [flavocytochrome c] flavoprotein chain: ECTOBSL9_0834; cytochrome subunit of sulfide dehydrogenase: ECTOBSL9_0833.

[Modules complete in this genome]
- Assimilatory sulfate reduction, sulfate => H2S (M00176)
- Sulfide oxidation, sulfide => sulfur (M00985)
